iCBI665 (EarthToMooney/scRBA): Threonine and Lysine Metabolism
Organism: an organism or community that the file does not name
9 reactions and 12 genes.
The model file names no subsystems; reactions are grouped by the subsystem or pathway that their identifiers have in BiGG, VMH, KEGG or MetaCyc, so a group may be only a fragment of its pathway.

1. Aspartate kinase, EC 2.7.2.4
   ATP + L Aspartate -> ADP + 4 Phospho L aspartate  (cytosol_0)
   Genes: CLO1313_RS04480_CDS_1

2. Aspartate-semialdehyde dehydrogenase, EC 1.2.1.11
   Phosphate + NADP + L Aspartate4 semialdehyde <-> H plus + NADPH + 4 Phospho L aspartate  (cytosol_0)
   Genes: CLO1313_RS06375_CDS_1

3. Diaminopimelate decarboxylase, EC 4.1.1.20
   H plus + meso 2 6 Diaminopimelate -> CO2 + L Lysine  (cytosol_0)
   Genes: CLO1313_RS07770_CDS_1

4. Lysine decarboxylase, EC 4.1.1.18
   H plus + L Lysine -> CO2 + Cadaverine  (cytosol_0)
   Genes: CLO1313_RS13160_CDS_1 or CLO1313_RS14055_CDS_1

5. Dihydrodipicolinate reductase (NADPH), EC 1.3.1.26
   NADP + tetrahydrodipicolinate <-> H plus + NADPH + Dihydrodipicolinate  (cytosol_0)
   Genes: CLO1313_RS06365_CDS_1 or CLO1313_RS05540_CDS_1

6. Diaminopimelate epimerase, EC 5.1.1.7
   LL 2 6 Diaminopimelate <-> meso 2 6 Diaminopimelate  (cytosol_0)
   Genes: CLO1313_RS03355_CDS_1

7. Succinyldiaminopimelate transaminase, EC 2.6.1.17
   2 Oxoglutarate + N Succinyl L 2 6 diaminopimelate <-> L Glutamate + N Succinyl L 2 amino 6 oxopimelate  (cytosol_0)
   Genes: CLO1313_RS01930_CDS_1 or CLO1313_RS12990_CDS_1

8. Homoserine kinase, EC 2.7.1.39
   ATP + L Homoserine -> H plus + ADP + O Phospho L homoserine  (cytosol_0)
   Genes: CLO1313_RS04935_CDS_1

9. Threonine synthase, EC 4.2.3.1
   H2O + O Phospho L homoserine -> Phosphate + L Threonine  (cytosol_0)
   Genes: CLO1313_RS04450_CDS_1

Genes: CLO1313_RS07770_CDS_1, CLO1313_RS13160_CDS_1, CLO1313_RS14055_CDS_1, CLO1313_RS04480_CDS_1, CLO1313_RS04450_CDS_1, CLO1313_RS06375_CDS_1, CLO1313_RS03355_CDS_1, CLO1313_RS06365_CDS_1, CLO1313_RS05540_CDS_1, CLO1313_RS01930_CDS_1, CLO1313_RS12990_CDS_1, CLO1313_RS04935_CDS_1